RNA polymerase - Alteromonas mediterranea DE1
KEGG pathway amaa03020
Organism: Alteromonas mediterranea DE1 (Prokaryotes > Bacteria > other Gammaproteobacteria > Alteromonas)
Genes are placed on KEGG's reference pathway by orthology. The organism may not use every step.
Class: Genetic Information Processing > Transcription

Genes
* rpoB (amad1_18535): DNA-directed RNA polymerase subunit beta [K03043; EC 2.7.7.6]
* amad1_18530: DNA-directed RNA polymerase subunit beta' [K03046; EC 2.7.7.6]
* amad1_17885: DNA-directed RNA polymerase subunit alpha [K03040; EC 2.7.7.6]
* rpoZ (amad1_00710): DNA-directed RNA polymerase subunit omega [K03060; EC 2.7.7.6]
